One subsystem of Path2Models BMID000000141200, a genome-scale metabolic model of Methanosarcina barkeri (strain Fusaro / DSM 804): 8 reactions and 1 gene.
The model assigns no subsystems; reactions are grouped by the KEGG pathway of their KEGG reaction, so a group may be only a fragment of its pathway. Arrows are two-way because the pipeline did not curate directions.

1. R07763, EC 1.1.1.100
   H(+) + 3-Oxostearoyl-[acp] + NADPH ⇌ 3-Hydroxyoctadecanoyl-[acp] + NADP(+)  (intracellular)
   Genes: Mbar_A2512

2. (3R)-3-Hydroxypalmitoyl-[acyl-carrier-protein]:NADP+ oxidoreductase, EC 1.1.1.100, 2.3.1.85, 2.3.1.86
   H(+) + 3-oxopalmitoyl-[acyl-carrier protein] + NADPH ⇌ (3R)-3-Hydroxypalmitoyl-[acyl-carrier protein] + NADP(+)  (intracellular)
   Genes: Mbar_A2512

3. (3R)-3-Hydroxytetradecanoyl-[acyl-carrier-protein]:NADP+ oxidoreductase, EC 1.1.1.100, 2.3.1.85, 2.3.1.86
   H(+) + 3-Oxotetradecanoyl-[acp] + NADPH ⇌ (3R)-3-Hydroxytetradecanoyl-[acyl-carrier protein] + NADP(+)  (intracellular)
   Genes: Mbar_A2512

4. (3R)-3-Hydroxydodecanoyl-[acyl-carrier-protein]:NADP+ oxidoreductase, EC 1.1.1.100, 2.3.1.85, 2.3.1.86
   H(+) + 3-Oxododecanoyl-[acp] + NADPH ⇌ (R)-3-Hydroxydodecanoyl-[acp] + NADP(+)  (intracellular)
   Genes: Mbar_A2512

5. (3R)-3-Hydroxydecanoyl-[acyl-carrier-protein]:NADP+ oxidoreductase, EC 1.1.1.100, 2.3.1.85, 2.3.1.86
   H(+) + 3-Oxodecanoyl-[acp] + NADPH ⇌ (3R)-3-Hydroxydecanoyl-[acyl-carrier protein] + NADP(+)  (intracellular)
   Genes: Mbar_A2512

6. (3R)-3-Hydroxyoctanoyl-[acyl-carrier-protein]:NADP+ oxidoreductase, EC 1.1.1.100, 2.3.1.85, 2.3.1.86
   H(+) + 3-Oxooctanoyl-[acp] + NADPH ⇌ (3R)-3-Hydroxyoctanoyl-[acyl-carrier protein] + NADP(+)  (intracellular)
   Genes: Mbar_A2512

7. (3R)-3-Hydroxyhexanoyl-[acyl-carrier-protein]:NADP+ oxidoreductase, EC 1.1.1.100, 2.3.1.85, 2.3.1.86
   H(+) + 3-Oxohexanoyl-[acp] + NADPH ⇌ (R)-3-Hydroxyhexanoyl-[acp] + NADP(+)  (intracellular)
   Genes: Mbar_A2512

8. (3R)-3-Hydroxybutanoyl-[acyl-carrier protein]:NADP+ oxidoreductase, EC 1.1.1.100, 2.3.1.85, 2.3.1.86
   H(+) + acetoacetyl-[acyl-carrier protein] + NADPH ⇌ NADP(+) + (3R)-3-Hydroxybutanoyl-[acyl-carrier protein]  (intracellular)
   Genes: Mbar_A2512

Subsystem: Fatty acid biosynthesis